One subsystem of AGORA2 Staphylococcus capitis QN1, a genome-scale metabolic model of Staphylococcus capitis QN1, version 2.01: 22 reactions and 27 genes.

- Aminoacetaldehyde + H2O + NAD+ ⇌ Glycine + 2 H+ + NADH in the cytosol. aldehyde dehydrogenase (aminoacetaldehyde, nad[c]) (EC 1.2.1.3), encoded by g.25284.CDS.998 or g.25284.CDS.1065. MetaNetX MNXR27865.
- Acetyl-CoA + Carboxybiotin-carboxyl-carrier protein → Holocarboxylase (biotin covalent bound to Lys residue of apoC) + Malonyl-CoA in the cytosol. Acetyl-CoA:carbon-dioxide ligase (ADP-forming) (EC 6.4.1.2), encoded by (g.25284.CDS.353) and (g.25284.CDS.119). MetaNetX MNXR48676.
- (R)-Acetoin + NAD+ → Diacetyl + H+ + NADH in the cytosol. acetoin dehydrogenase (EC 1.1.1.5), encoded by g.25284.CDS.1301. MetaNetX MNXR15024.
- CO2 + NADH + Succinyl-CoA → 2-Oxoglutarate + CoA + NAD+ in the cytosol. 2-Oxogluterate synthase (EC 1.2.4.2, 1.8.1.4, 2.3.1.61), encoded by 1189311.3.peg.185 or 1189311.3.peg.186. MetaNetX MNXR595.
- D-Glyceraldehyde + H+ + NADH ⇌ Glycerol + NAD+ in the cytosol. alcohol dehydrogenase (glycerol) (EC 1.1.1.1), encoded by g.25284.CDS.1437. MetaNetX MNXR68334.
- glycerone + Phosphoenolpyruvate → Dihydroxyacetone phosphate + Pyruvate in the cytosol. Dihydroxyacetone phosphotransferase (EC 2.7.1.121), encoded by ((g.25284.CDS.887)) or ((g.25284.CDS.887)) or ((g.25284.CDS.30)) or ((g.25284.CDS.707)). MetaNetX MNXR1539.
- D-lactate + NAD+ ⇌ H+ + NADH + Pyruvate in the cytosol. D-Lactate Dehydrogenase (EC 1.1.1.28), encoded by ((g.25284.CDS.1919)) or ((g.25284.CDS.1919)). Rhea 16372; KEGG R00704; MetaNetX MNXR101037.
- H2O + Pyruvate + Ubiquinone-8 → Acetate + CO2 + Ubiquinol-8 in the cytosol. pyruvate oxidase (EC 1.2.2.2), encoded by ((g.25284.CDS.1022)) or ((g.25284.CDS.1022)). MetaNetX MNXR55841.
- Acetate + ATP ⇌ Acetyl phosphate + ADP in the cytosol. acetate kinase (EC 2.7.2.1), encoded by g.25284.CDS.583. MetaNetX MNXR390.
- Acetyl phosphate + H2O → Acetate + H+ + phosphate in the cytosol. acylphosphatase (2) (EC 3.6.1.7), encoded by g.25284.CDS.472. MetaNetX MNXR461.
- Acetate + Diphosphate → Acetyl phosphate + phosphate in the cytosol. Pyrophosphate:acetate phosphotransferase, encoded by g.25284.CDS.1199 or g.25284.CDS.1807 or g.25284.CDS.1577 or g.25284.CDS.1974. MetaNetX MNXR8294.
- Acetyl-CoA + phosphate ⇌ Acetyl phosphate + CoA in the cytosol. phosphotransacetylase (EC 2.3.1.8), encoded by g.25284.CDS.1226. MetaNetX MNXR4502.
- H+ + Pyruvate → Acetaldehyde + CO2 in the cytosol. pyruvate decarboxylase (EC 4.1.1.1), encoded by ((g.25284.CDS.963)) or ((g.25284.CDS.963)). MetaNetX MNXR4550.
- H2O + (R)-S-lactoylglutathionate(1-) → Reduced glutathione + H+ + D-lactate in the cytosol. Hydroxyacylglutathione Hydrolase (EC 3.1.2.6), encoded by g.25284.CDS.594. Rhea 25248; KEGG R01736; MetaNetX MNXR100353.
- 2 Ferricytochrome c + D-lactate → 2 Ferrocytochrome C + 2 H+ + Pyruvate in the cytosol. D-Lactate dehydrogenase irreversible (EC 1.1.2.4, 1.1.2.5), encoded by g.25284.CDS.1919. MetaNetX MNXR68632.
- D-lactate + Ubiquinone-8 → Pyruvate + Ubiquinol-8 in the cytosol. D-lactate dehydrogenase (EC 1.1.2.4), encoded by g.25284.CDS.1919. MetaNetX MNXR69308.
- H2O + (S)-lactaldehyde + NAD+ → 2 H+ + L-lactate + NADH in the cytosol. Lactaldehyde Dehydrogenase (EC 1.2.1.22), encoded by ((g.25284.CDS.1814)) or ((g.25284.CDS.1426)). Rhea 14280; KEGG R01446; MetaNetX MNXR101018.
- L-lactate → Acetaldehyde + Formate in the cytosol. S lactate acetaldehyde lyase formate forming, encoded by g.25284.CDS.1527.
- 2 Ferricytochrome c + L-lactate → 2 Ferrocytochrome C + 2 H+ + Pyruvate in the cytosol. L-Lactate dehydrogenase, irreversible, encoded by g.25284.CDS.1588.
- L-lactate + Ubiquinone-8 → Pyruvate + Ubiquinol-8 in the cytosol. L-Lactate dehydrogenase (ubiquinone) (EC 1.1.2.3), encoded by g.25284.CDS.1588. MetaNetX MNXR55668.
- L-lactate + Menaquinone 8 → Menaquinol 8 + Pyruvate in the cytosol. L-Lactate dehydrogenase (menaquinone) (EC 1.1.2.3), encoded by g.25284.CDS.1588. MetaNetX MNXR69304.
- L-malate + NADP+ → CO2 + NADPH + Pyruvate in the cytosol. Malic Enzyme (NADP) (EC 1.1.1.40), encoded by g.25284.CDS.5. Rhea 18256; KEGG R00216; MetaNetX MNXR101443.

Subsystem: Pyruvate metabolism